Biosynthesis of secondary metabolites - Ornithobacterium rhinotracheale ORT-UMN 88 (part 2 of 2)
KEGG pathway ori01110
Organism: Ornithobacterium rhinotracheale ORT-UMN 88 (Prokaryotes > Bacteria > Bacteroidota > Ornithobacterium)
The steps and any description are KEGG's general ones. This genome's genes are matched to them by orthology.

[Further reactions]
* trans,trans-Farnesyl diphosphate <=> di-trans,poly-cis-Undecaprenyl diphosphate. trans,trans-Farnesyl diphosphate + 8 Isopentenyl diphosphate <=> di-trans,poly-cis-Undecaprenyl diphosphate + 8 Diphosphate (R06447, EC 2.5.1.31). Catalysed by undecaprenyl diphosphate synthase: Q785_03905.
* trans,trans-Farnesyl diphosphate <=> all-trans-Octaprenyl diphosphate. trans,trans-Farnesyl diphosphate + 5 Isopentenyl diphosphate <=> all-trans-Octaprenyl diphosphate + 5 Diphosphate (R09248, EC 2.5.1.90). Catalysed by octaprenyl-diphosphate synthase: Q785_00890.
* Acyl-carrier protein + Malonyl-CoA <=> Malonyl-[acyl-carrier protein]. Malonyl-CoA + Acyl-carrier protein <=> CoA + Malonyl-[acyl-carrier protein] (R01626, EC 2.3.1.39). Catalysed by [acyl-carrier-protein] S-malonyltransferase: Q785_09335.
* Acetyl-CoA <=> Malonyl-CoA. ATP + Acetyl-CoA + HCO3- <=> ADP + Orthophosphate + Malonyl-CoA (R00742, EC 6.4.1.2). Catalysed by acetyl-CoA carboxylase, biotin carboxylase subunit: Q785_03075; acetyl-CoA carboxylase carboxyl transferase subunit alpha: Q785_00210; acetyl-CoA carboxylase carboxyl transferase subunit beta: Q785_03870; acetyl-CoA carboxylase biotin carboxyl carrier protein: Q785_03080.
* Malonyl-CoA <=> Dodecanoyl-[acyl-carrier protein]. Malonyl-CoA + Acetyl-CoA <=> Dodecanoyl-[acyl-carrier protein] (R11671). Catalysed by 3-oxoacyl-[acyl-carrier protein] reductase: Q785_11745; enoyl-[acyl-carrier protein] reductase I: Q785_03725; [acyl-carrier-protein] S-malonyltransferase: Q785_09335.
* L-Aspartate <=> Oxaloacetate. L-Aspartate + 2-Oxoglutarate <=> Oxaloacetate + L-Glutamate (R00355, EC 2.6.1.1). Catalysed by aspartate aminotransferase: Q785_02965, Q785_04555.
* Oxaloacetate <=> Phosphoenolpyruvate. ATP + Oxaloacetate <=> ADP + Phosphoenolpyruvate + CO2 (R00341, EC 4.1.1.49). Catalysed by phosphoenolpyruvate carboxykinase (ATP): Q785_03585.
* Pyruvate <=> Phosphoenolpyruvate. ATP + Pyruvate <=> ADP + Phosphoenolpyruvate (R00200, EC 2.7.1.40). Catalysed by pyruvate kinase: Q785_03610.
* Pyruvate <=> Acetyl-CoA. Pyruvate + CoA + NAD+ <=> Acetyl-CoA + CO2 + NADH + H+ (R00209, EC 1.2.1.104). Catalysed by pyruvate dehydrogenase E1 component subunit alpha: Q785_09505; pyruvate dehydrogenase E1 component subunit beta: Q785_09865; dihydrolipoyl dehydrogenase: Q785_07150, Q785_09430; pyruvate dehydrogenase E2 component (dihydrolipoyllysine-residue acetyltransferase): Q785_09510.
* Pyruvate <=> Acetyl-CoA. 2 Reduced ferredoxin + Acetyl-CoA + CO2 + 2 H+ <=> 2 Oxidized ferredoxin + Pyruvate + CoA (R01196, EC 1.2.7.11). Catalysed by 2-oxoglutarate/2-oxoacid ferredoxin oxidoreductase subunit alpha: Q785_08790; 2-oxoglutarate/2-oxoacid ferredoxin oxidoreductase subunit beta: Q785_01540.
* L-Tyrosine <=> 3-(4-Hydroxyphenyl)pyruvate. L-Tyrosine + 2-Oxoglutarate <=> 3-(4-Hydroxyphenyl)pyruvate + L-Glutamate (R00734, EC 2.6.1.1). Catalysed by aspartate aminotransferase: Q785_02965, Q785_04555.
* Dimethylallyl diphosphate <=> tRNA containing 6-isopentenyladenosine. Dimethylallyl diphosphate + tRNA adenine <=> Diphosphate + tRNA containing 6-isopentenyladenosine (R01122, EC 2.5.1.75). Catalysed by tRNA dimethylallyltransferase: Q785_02445.
* Menaquinol <=> 2,3-Epoxymenaquinone. 2,3-Epoxymenaquinone + Gla protein + H2O <=> Menaquinol + Gla protein precursor + CO2 + Oxygen (R09991, EC 4.1.1.90). Catalysed by vitamin K-dependent gamma-carboxylase: Q785_06760.
* Phylloquinol <=> Vitamin K1 epoxide. Gla protein + Vitamin K1 epoxide + H2O <=> Gla protein precursor + Phylloquinol + CO2 + Oxygen (R05144, EC 4.1.1.90). Catalysed by vitamin K-dependent gamma-carboxylase: Q785_06760.
* L-Histidine <=> Histamine. L-Histidine <=> Histamine + CO2 (R01167, EC 4.1.1.22). Catalysed by histidine decarboxylase: Q785_05410.
* 2-Oxoglutarate <=> Succinyl-CoA. 2 Reduced ferredoxin + Succinyl-CoA + CO2 + 2 H+ <=> 2 Oxidized ferredoxin + 2-Oxoglutarate + CoA (R01197, EC 1.2.7.11, 1.2.7.3). Catalysed by 2-oxoglutarate/2-oxoacid ferredoxin oxidoreductase subunit alpha: Q785_08790; 2-oxoglutarate/2-oxoacid ferredoxin oxidoreductase subunit beta: Q785_01540.
* 2-Oxoglutarate <=> Succinyl-CoA. 2-Oxoglutarate + CoA + NAD+ <=> Succinyl-CoA + CO2 + NADH + H+ (R08549, EC 1.2.1.105). Catalysed by 2-oxoglutarate dehydrogenase E1 component: Q785_03625; dihydrolipoyl dehydrogenase: Q785_07150, Q785_09430; 2-oxoglutarate dehydrogenase E2 component (dihydrolipoamide succinyltransferase): Q785_03620, Q785_09225.
* Uroporphyrinogen I <=> Coproporphyrinogen I. Uroporphyrinogen I <=> Coproporphyrinogen I + 4 CO2 (R04972, EC 4.1.1.37). Catalysed by uroporphyrinogen decarboxylase: hemE.
* 3-Phospho-D-glycerate <=> 3-Phospho-D-glyceroyl phosphate. ATP + 3-Phospho-D-glycerate <=> ADP + 3-Phospho-D-glyceroyl phosphate (R01512, EC 2.7.2.3). Catalysed by phosphoglycerate kinase: Q785_06015.
* 3-Phospho-D-glycerate <=> 3-Phosphonooxypyruvate. 3-Phospho-D-glycerate + NAD+ <=> 3-Phosphonooxypyruvate + NADH + H+ (R01513, EC 1.1.1.95). Catalysed by D-3-phosphoglycerate dehydrogenase / 2-oxoglutarate reductase: Q785_00975, Q785_02610.
* L-Serine <=> Pyruvate. L-Serine <=> Pyruvate + Ammonia (R00220, EC 4.3.1.17, 4.3.1.19). Catalysed by L-serine dehydratase: Q785_11095; threonine dehydratase: Q785_07760.
* O-Phospho-L-serine <=> 3-Phosphonooxypyruvate. O-Phospho-L-serine + 2-Oxoglutarate <=> 3-Phosphonooxypyruvate + L-Glutamate (R04173, EC 2.6.1.52). Catalysed by phosphoserine aminotransferase: Q785_00980.
* L-Serine <=> L-Cysteine. L-Serine + Hydrogen sulfide <=> L-Cysteine + H2O (R00891, EC 4.2.1.22). Catalysed by cystathionine beta-synthase: Q785_10745.
* L-Serine <=> L-Cystathionine. L-Serine + L-Homocysteine <=> L-Cystathionine + H2O (R01290, EC 4.2.1.22). Catalysed by cystathionine beta-synthase: Q785_10745.
* L-Cystathionine <=> L-Homocysteine. L-Cystathionine + H2O <=> L-Homocysteine + Ammonia + Pyruvate (R01286, EC 4.4.1.13). Catalysed by cysteine-S-conjugate beta-lyase: Q785_02130.
* 2-Oxo-5-methylthiopentanoic acid <=> Homomethionine. 2-Oxo-5-methylthiopentanoic acid + L-Amino acid <=> Homomethionine + 2-Oxo acid (R08622, EC 2.6.1.-). Catalysed by branched-chain amino acid aminotransferase: Q785_02435, Q785_11555.
* 2-Phospho-D-glycerate <=> Phosphoenolpyruvate. 2-Phospho-D-glycerate <=> Phosphoenolpyruvate + H2O (R00658, EC 4.2.1.11). Catalysed by enolase 1/2/3: Q785_07500.
* 2-Phospho-D-glycerate <=> 3-Phospho-D-glycerate (R01518, EC 5.4.2.11, 5.4.2.12). Catalysed by 2,3-bisphosphoglycerate-dependent phosphoglycerate mutase: Q785_02665; 2,3-bisphosphoglycerate-independent phosphoglycerate mutase: Q785_09200.
* L-Proline <=> (S)-1-Pyrroline-5-carboxylate. L-Proline + Quinone <=> (S)-1-Pyrroline-5-carboxylate + Hydroquinone (R01253, EC 1.5.5.2). Catalysed by proline dehydrogenase: Q785_11180.
* CDP-diacylglycerol <=> Phosphatidylserine. CDP-diacylglycerol + L-Serine <=> CMP + Phosphatidylserine (R01800, EC 2.7.8.8). Catalysed by CDP-diacylglycerol---serine O-phosphatidyltransferase: Q785_09620.
* Phosphatidylserine <=> Phosphatidylethanolamine. Phosphatidylserine <=> Phosphatidylethanolamine + CO2 (R02055, EC 4.1.1.65). Catalysed by phosphatidylserine decarboxylase: Q785_05400, Q785_11825.
* Phosphatidate <=> CDP-diacylglycerol. CTP + Phosphatidate <=> Diphosphate + CDP-diacylglycerol (R01799, EC 2.7.7.41). Catalysed by phosphatidate cytidylyltransferase: Q785_11820.
* Phosphatidate <=> 1-Acyl-sn-glycerol 3-phosphate. Phosphatidate + CoA <=> 1-Acyl-sn-glycerol 3-phosphate + Acyl-CoA (R02241, EC 2.3.1.51). Catalysed by 1-acyl-sn-glycerol-3-phosphate acyltransferase: Q785_07695.
* 1,2-Diacyl-sn-glycerol <=> Phosphatidate. ATP + 1,2-Diacyl-sn-glycerol <=> ADP + Phosphatidate (R02240, EC 2.7.1.107). Catalysed by diacylglycerol kinase (ATP): Q785_01355.
* ADP <=> ATP. ATP + NDP <=> ADP + Nucleoside triphosphate (R00331, EC 2.7.4.6). Catalysed by nucleoside-diphosphate kinase: Q785_10245.
* L-Ornithine <=> L-Glutamate 5-semialdehyde. L-Ornithine + 2-Oxoglutarate <=> L-Glutamate 5-semialdehyde + L-Glutamate (R00667, EC 2.6.1.13). Catalysed by ornithine--oxo-acid transaminase: Q785_03145.
* sn-Glycerol 3-phosphate <=> Glycerone phosphate. sn-Glycerol 3-phosphate + NAD+ <=> Glycerone phosphate + NADH + H+ (R00842, EC 1.1.1.94). Catalysed by glycerol-3-phosphate dehydrogenase (NAD(P)+): Q785_08505.
* sn-Glycerol 3-phosphate <=> Glycerone phosphate. sn-Glycerol 3-phosphate + NADP+ <=> Glycerone phosphate + NADPH + H+ (R00844, EC 1.1.1.94). Catalysed by glycerol-3-phosphate dehydrogenase (NAD(P)+): Q785_08505.
* D-Ribulose 5-phosphate <=> D-Xylulose 5-phosphate (R01529, EC 5.1.3.1). Catalysed by ribulose-phosphate 3-epimerase: Q785_00410.
* 2-Polyprenyl-6-methoxy-1,4-benzoquinone <=> 2-Polyprenyl-3-methyl-6-methoxy-1,4-benzoquinone. 2-Polyprenyl-6-methoxy-1,4-benzoquinone + S-Adenosyl-L-methionine <=> 2-Polyprenyl-3-methyl-6-methoxy-1,4-benzoquinone + S-Adenosyl-L-homocysteine (R08774). Catalysed by demethylmenaquinone methyltransferase / 2-methoxy-6-polyprenyl-1,4-benzoquinol methylase: Q785_10355.
* D-Fructose 6-phosphate <=> D-Fructose 1,6-bisphosphate. ATP + D-Fructose 6-phosphate <=> ADP + D-Fructose 1,6-bisphosphate (R00756, EC 2.7.1.11). Catalysed by 6-phosphofructokinase 1: Q785_01070.
* D-Fructose 1,6-bisphosphate <=> Glycerone phosphate + D-Glyceraldehyde 3-phosphate (R01068, EC 4.1.2.13). Catalysed by fructose-bisphosphate aldolase, class II: Q785_03880.
* D-Glyceraldehyde 3-phosphate <=> Glycerone phosphate (R01015, EC 5.3.1.1). Catalysed by triosephosphate isomerase (TIM): tpiA (Q785_02515).
* D-Glyceraldehyde 3-phosphate <=> 3-Phospho-D-glyceroyl phosphate. D-Glyceraldehyde 3-phosphate + Orthophosphate + NAD+ <=> 3-Phospho-D-glyceroyl phosphate + NADH + H+ (R01061, EC 1.2.1.12). Catalysed by glyceraldehyde 3-phosphate dehydrogenase (phosphorylating): Q785_01065.
* D-Glyceraldehyde 3-phosphate + D-Fructose 6-phosphate <=> D-Erythrose 4-phosphate + D-Xylulose 5-phosphate. D-Fructose 6-phosphate + D-Glyceraldehyde 3-phosphate <=> D-Erythrose 4-phosphate + D-Xylulose 5-phosphate (R01067, EC 2.2.1.1). Catalysed by transketolase: Q785_11195, Q785_11225.
* D-Glyceraldehyde 3-phosphate + Sedoheptulose 7-phosphate <=> D-Xylulose 5-phosphate + D-Ribose 5-phosphate. Sedoheptulose 7-phosphate + D-Glyceraldehyde 3-phosphate <=> D-Ribose 5-phosphate + D-Xylulose 5-phosphate (R01641, EC 2.2.1.1). Catalysed by transketolase: Q785_11195, Q785_11225.
* D-Ribose 5-phosphate <=> 5-Phospho-alpha-D-ribose 1-diphosphate. ATP + D-Ribose 5-phosphate <=> AMP + 5-Phospho-alpha-D-ribose 1-diphosphate (R01049, EC 2.7.6.1). Catalysed by ribose-phosphate pyrophosphokinase: Q785_03205.
* D-Ribose 5-phosphate <=> D-Ribulose 5-phosphate (R01056, EC 5.3.1.6). Catalysed by ribose 5-phosphate isomerase B: Q785_05325.
* D-Glyceraldehyde 3-phosphate + Sedoheptulose 7-phosphate <=> D-Erythrose 4-phosphate + D-Fructose 6-phosphate. Sedoheptulose 7-phosphate + D-Glyceraldehyde 3-phosphate <=> D-Erythrose 4-phosphate + D-Fructose 6-phosphate (R08575, EC 2.2.1.2). Catalysed by transaldolase: Q785_00415.
* D-Fructose 6-phosphate <=> D-Fructose 1,6-bisphosphate. D-Fructose 1,6-bisphosphate + H2O <=> D-Fructose 6-phosphate + Orthophosphate (R00762, EC 3.1.3.11). Catalysed by fructose-1,6-bisphosphatase I: Q785_04300.
* 2-Oxoadipate <=> Glutaryl-CoA. 2-Oxoadipate + CoA + NAD+ <=> Glutaryl-CoA + CO2 + NADH + H+ (R01933, EC 1.2.1.-). Catalysed by dihydrolipoyl dehydrogenase: Q785_07150, Q785_09430; 2-oxoglutarate dehydrogenase E2 component (dihydrolipoamide succinyltransferase): Q785_03620, Q785_09225.
* Indole <=> L-Tryptophan. L-Serine + Indole <=> L-Tryptophan + H2O (R00674, EC 4.2.1.20). Catalysed by tryptophan synthase alpha chain: Q785_02355; tryptophan synthase beta chain: Q785_02360.
* L-Arginine <=> Agmatine. L-Arginine <=> Agmatine + CO2 (R00566, EC 4.1.1.19). Catalysed by arginine decarboxylase: Q785_09260.
* Agmatine <=> Putrescine. Agmatine + H2O <=> Putrescine + Urea (R01157, EC 3.5.3.11). Catalysed by agmatinase: Q785_00185.
* Prephenate <=> 3-(4-Hydroxyphenyl)pyruvate. Prephenate + NAD+ <=> 3-(4-Hydroxyphenyl)pyruvate + CO2 + NADH + H+ (R01728, EC 1.3.1.12). Catalysed by prephenate dehydrogenase: Q785_05740.
* Isocitrate <=> Oxalosuccinate. Isocitrate + NADP+ <=> Oxalosuccinate + NADPH + H+ (R01899, EC 1.1.1.42). Catalysed by isocitrate dehydrogenase: Q785_00535.
* Oxalosuccinate <=> 2-Oxoglutarate. Oxalosuccinate <=> 2-Oxoglutarate + CO2 (R00268, EC 1.1.1.42). Catalysed by isocitrate dehydrogenase: Q785_00535.
* (S)-Malate <=> Fumarate. (S)-Malate <=> Fumarate + H2O (R01082, EC 4.2.1.2). Catalysed by fumarate hydratase, class II: Q785_04480.
* D-Glucose 1-phosphate <=> alpha-D-Glucose 6-phosphate (R00959, EC 5.4.2.2). Catalysed by phosphoglucomutase: Q785_00910.
* alpha-D-Glucose 6-phosphate <=> beta-D-Glucose 6-phosphate (R02739, EC 5.3.1.9). Catalysed by glucose-6-phosphate isomerase: pgi (Q785_06175).
* alpha-D-Glucose 6-phosphate <=> beta-D-Fructose 6-phosphate (R02740, EC 5.3.1.9). Catalysed by glucose-6-phosphate isomerase: pgi.
* alpha-D-Glucose 6-phosphate <=> D-Fructose 6-phosphate (R13199, EC 5.3.1.9). Catalysed by glucose-6-phosphate isomerase: pgi.
* D-Glucose 1-phosphate <=> D-Glucose 6-phosphate (R08639, EC 5.4.2.2). Catalysed by phosphoglucomutase: Q785_00910.
* D-Glucose 6-phosphate <=> D-Glucose. ATP + D-Glucose <=> ADP + D-Glucose 6-phosphate (R00299, EC 2.7.1.2). Catalysed by glucokinase: Q785_00570.
* D-Glucose 6-phosphate <=> D-Fructose 6-phosphate (R00771, EC 5.3.1.9). Catalysed by glucose-6-phosphate isomerase: pgi.
* Starch <=> D-Glucose 1-phosphate. Starch + Orthophosphate <=> Amylose + D-Glucose 1-phosphate (R02111, EC 2.4.1.1). Catalysed by glycogen phosphorylase: Q785_08190; 4-alpha-glucanotransferase: Q785_09545.
* Starch <=> Maltose + Dextrin. Starch <=> Dextrin + Maltose (R02112, EC 3.2.1.133). Catalysed by cyclomaltodextrinase / maltogenic alpha-amylase / neopullulanase: Q785_02805.
* Maltodextrin <=> Maltose. Maltodextrin + H2O <=> Maltose (R11262, EC 3.2.1.133). Catalysed by cyclomaltodextrinase / maltogenic alpha-amylase / neopullulanase: Q785_02805.
* Succinate <=> Succinyl-CoA. ATP + Succinate + CoA <=> ADP + Orthophosphate + Succinyl-CoA (R00405, EC 6.2.1.5). Catalysed by succinyl-CoA synthetase alpha subunit: Q785_04220; succinyl-CoA synthetase beta subunit: sucC (Q785_06670).
* Succinate <=> Fumarate. Quinone + Succinate <=> Hydroquinone + Fumarate (R02164, EC 1.3.5.1). Catalysed by succinate dehydrogenase flavoprotein subunit: sdhA (Q785_03430); succinate dehydrogenase iron-sulfur subunit: Q785_03425; succinate dehydrogenase cytochrome b subunit: Q785_03435.
* L-Threonine <=> 2-Oxobutanoate. L-Threonine <=> 2-Oxobutanoate + Ammonia (R00996, EC 4.3.1.19). Catalysed by threonine dehydratase: Q785_07760.
* Fe-coproporphyrin III <=> Coproporphyrin III. Fe-coproporphyrin III + 2 H+ <=> Coproporphyrin III + Fe2+ (R11329, EC 4.99.1.9). Catalysed by protoporphyrin/coproporphyrin ferrochelatase: Q785_06540.
* Aminofructose 6-phosphate <=> Iminoerythrose 4-phosphate. Aminofructose 6-phosphate + D-Ribose 5-phosphate <=> Iminoerythrose 4-phosphate + Sedoheptulose 7-phosphate (R06590, EC 2.2.1.1). Catalysed by transketolase: Q785_11195, Q785_11225.
* AMP <=> ADP. ATP + AMP <=> 2 ADP (R00127, EC 2.7.4.3). Catalysed by adenylate kinase: Q785_01130.
* IMP <=> 1-(5'-Phosphoribosyl)-5-formamido-4-imidazolecarboxamide. IMP + H2O <=> 1-(5'-Phosphoribosyl)-5-formamido-4-imidazolecarboxamide (R01127, EC 3.5.4.10). Catalysed by phosphoribosylaminoimidazolecarboxamide formyltransferase / IMP cyclohydrolase: Q785_03930.
* IMP <=> Xanthosine 5'-phosphate. IMP + NAD+ + H2O <=> Xanthosine 5'-phosphate + NADH + H+ (R01130, EC 1.1.1.205). Catalysed by IMP dehydrogenase: Q785_02685.
* Xanthosine 5'-phosphate <=> Xanthine. Xanthosine 5'-phosphate + Diphosphate <=> Xanthine + 5-Phospho-alpha-D-ribose 1-diphosphate (R02142, EC 2.4.2.8). Catalysed by hypoxanthine phosphoribosyltransferase: Q785_01125.
* Xanthosine 5'-phosphate <=> Xanthosine. Xanthosine 5'-phosphate + H2O <=> Xanthosine + Orthophosphate (R02719, EC 3.1.3.5). Catalysed by 5'-nucleotidase: Q785_02480; 5'/3'-nucleotidase: Q785_07925; 5'-nucleotidase / UDP-sugar diphosphatase: Q785_02475.
* Xanthosine <=> Xanthine. Xanthosine + Orthophosphate <=> Xanthine + alpha-D-Ribose 1-phosphate (R02297, EC 2.4.2.1). Catalysed by purine-nucleoside phosphorylase: Q785_11590.
* L-Asparagine <=> L-Aspartate. L-Asparagine + H2O <=> L-Aspartate + Ammonia (R00485, EC 3.5.1.1). Catalysed by L-asparaginase: Q785_06570.
* Sulfate <=> Adenylyl sulfate. ATP + Sulfate <=> Diphosphate + Adenylyl sulfate (R00529, EC 2.7.7.4). Catalysed by sulfate adenylyltransferase subunit 1: Q785_09295; sulfate adenylyltransferase subunit 2: Q785_09290.
* L-Asparagine <=> L-Aspartate. ATP + L-Aspartate + L-Glutamine + H2O <=> AMP + Diphosphate + L-Asparagine + L-Glutamate (R00578, EC 6.3.5.4). Catalysed by asparagine synthase (glutamine-hydrolysing): asnB (Q785_00555).
* 5-Phosphoribosylamine <=> 5-Phospho-alpha-D-ribose 1-diphosphate. 5-Phosphoribosylamine + Diphosphate + L-Glutamate <=> L-Glutamine + 5-Phospho-alpha-D-ribose 1-diphosphate + H2O (R01072, EC 2.4.2.14). Catalysed by amidophosphoribosyltransferase: Q785_05110.
* L-Leucine <=> 4-Methyl-2-oxopentanoate. L-Leucine + 2-Oxoglutarate <=> 4-Methyl-2-oxopentanoate + L-Glutamate (R01090, EC 2.6.1.42). Catalysed by branched-chain amino acid aminotransferase: Q785_02435, Q785_11555.
* alpha-D-Glucose <=> beta-D-Glucose (R01602, EC 5.1.3.3). Catalysed by aldose 1-epimerase: Q785_03485, Q785_10270.
* beta-D-Glucose <=> beta-D-Glucose 6-phosphate. ATP + beta-D-Glucose <=> ADP + beta-D-Glucose 6-phosphate (R01600, EC 2.7.1.2). Catalysed by glucokinase: Q785_00570.
* alpha-D-Glucose <=> alpha-D-Glucose 6-phosphate. ATP + alpha-D-Glucose <=> ADP + alpha-D-Glucose 6-phosphate (R01786, EC 2.7.1.2). Catalysed by glucokinase: Q785_00570.
* N-Acetylornithine <=> N-Acetyl-L-glutamate 5-semialdehyde. N-Acetylornithine + 2-Oxoglutarate <=> N-Acetyl-L-glutamate 5-semialdehyde + L-Glutamate (R02283, EC 2.6.1.11). Catalysed by acetylornithine/N-succinyldiaminopimelate aminotransferase: Q785_00075.
* (S)-3-Hydroxybutanoyl-CoA <=> Crotonoyl-CoA. (S)-3-Hydroxybutanoyl-CoA <=> Crotonoyl-CoA + H2O (R03026, EC 4.2.1.150). Catalysed by short-chain-enoyl-CoA hydratase: Q785_06510.
* 5-Phosphoribosylamine <=> 5'-Phosphoribosylglycinamide. ATP + 5-Phosphoribosylamine + Glycine <=> ADP + Orthophosphate + 5'-Phosphoribosylglycinamide (R04144, EC 6.3.4.13). Catalysed by phosphoribosylamine---glycine ligase: Q785_03935.
* 5'-Phosphoribosylglycinamide <=> 5'-Phosphoribosyl-N-formylglycinamide. 10-Formyltetrahydrofolate + 5'-Phosphoribosylglycinamide <=> Tetrahydrofolate + 5'-Phosphoribosyl-N-formylglycinamide (R04325, EC 2.1.2.2). Catalysed by phosphoribosylglycinamide formyltransferase 1: Q785_08560.
* 5'-Phosphoribosyl-N-formylglycinamide <=> 2-(Formamido)-N1-(5'-phosphoribosyl)acetamidine. ATP + 5'-Phosphoribosyl-N-formylglycinamide + L-Glutamine + H2O <=> ADP + Orthophosphate + 2-(Formamido)-N1-(5'-phosphoribosyl)acetamidine + L-Glutamate (R04463, EC 6.3.5.3). Catalysed by phosphoribosylformylglycinamidine synthase: Q785_07920.
* 2-(Formamido)-N1-(5'-phosphoribosyl)acetamidine <=> Aminoimidazole ribotide. ATP + 2-(Formamido)-N1-(5'-phosphoribosyl)acetamidine <=> ADP + Orthophosphate + Aminoimidazole ribotide (R04208, EC 6.3.3.1). Catalysed by phosphoribosylformylglycinamidine cyclo-ligase: Q785_05120.
* Aminoimidazole ribotide <=> 5-Carboxyamino-1-(5-phospho-D-ribosyl)imidazole. ATP + Aminoimidazole ribotide + HCO3- <=> ADP + Orthophosphate + 5-Carboxyamino-1-(5-phospho-D-ribosyl)imidazole (R07404, EC 6.3.4.18). Catalysed by 5-(carboxyamino)imidazole ribonucleotide synthase: Q785_09255.
* 5-Carboxyamino-1-(5-phospho-D-ribosyl)imidazole <=> 1-(5-Phospho-D-ribosyl)-5-amino-4-imidazolecarboxylate (R07405, EC 5.4.99.18). Catalysed by 5-(carboxyamino)imidazole ribonucleotide mutase: Q785_09250.
* 1-(5-Phospho-D-ribosyl)-5-amino-4-imidazolecarboxylate <=> 1-(5'-Phosphoribosyl)-5-amino-4-(N-succinocarboxamide)-imidazole. ATP + 1-(5-Phospho-D-ribosyl)-5-amino-4-imidazolecarboxylate + L-Aspartate <=> ADP + Orthophosphate + 1-(5'-Phosphoribosyl)-5-amino-4-(N-succinocarboxamide)-imidazole (R04591, EC 6.3.2.6). Catalysed by phosphoribosylaminoimidazole-succinocarboxamide synthase: Q785_05115.
* 1-(5'-Phosphoribosyl)-5-amino-4-(N-succinocarboxamide)-imidazole <=> 1-(5'-Phosphoribosyl)-5-amino-4-imidazolecarboxamide. 1-(5'-Phosphoribosyl)-5-amino-4-(N-succinocarboxamide)-imidazole <=> Fumarate + 1-(5'-Phosphoribosyl)-5-amino-4-imidazolecarboxamide (R04559, EC 4.3.2.2). Catalysed by adenylosuccinate lyase: Q785_09130.
* 1-(5'-Phosphoribosyl)-5-amino-4-imidazolecarboxamide <=> 1-(5'-Phosphoribosyl)-5-formamido-4-imidazolecarboxamide. 10-Formyltetrahydrofolate + 1-(5'-Phosphoribosyl)-5-amino-4-imidazolecarboxamide <=> Tetrahydrofolate + 1-(5'-Phosphoribosyl)-5-formamido-4-imidazolecarboxamide (R04560, EC 2.1.2.3). Catalysed by phosphoribosylaminoimidazolecarboxamide formyltransferase / IMP cyclohydrolase: Q785_03930.
* 2-Octaprenyl-6-methoxy-1,4-benzoquinone <=> 2-Octaprenyl-3-methyl-6-methoxy-1,4-benzoquinone. 2-Octaprenyl-6-methoxy-1,4-benzoquinone + S-Adenosyl-L-methionine <=> 2-Octaprenyl-3-methyl-6-methoxy-1,4-benzoquinone + S-Adenosyl-L-homocysteine (R04990). Catalysed by demethylmenaquinone methyltransferase / 2-methoxy-6-polyprenyl-1,4-benzoquinol methylase: Q785_10355.
* Sucrose <=> D-Fructose. Sucrose + H2O <=> D-Fructose + D-Glucose (R00801, EC 3.2.1.20). Catalysed by alpha-glucosidase: Q785_01900.
* Enzyme N6-(dihydrolipoyl)lysine + NAD+ <=> Enzyme N6-(lipoyl)lysine + NADH + H+ (R07618, EC 1.8.1.4). Catalysed by dihydrolipoyl dehydrogenase: Q785_07150, Q785_09430.

[Other genes on the map]
* Q785_00550: pyruvate phosphate dikinase [K01006; EC 2.7.9.1]

[Modules complete in this genome]
* Valine/isoleucine biosynthesis, pyruvate => valine / 2-oxobutanoate => isoleucine (M00019)
* Cysteine biosynthesis, serine => cysteine (M00021)
* Tryptophan biosynthesis, chorismate => tryptophan (M00023)
* C10-C20 isoprenoid biosynthesis, bacteria (M00364)
* dTDP-L-Rha biosynthesis, Glc-1P => dTDP-L-Rha (M00793)
